Vitamin B6 metabolism in Bacillus atrophaeus ATCC 49822 1
Subsystem of AGORA2 Bacillus atrophaeus ATCC 49822 1, a genome-scale metabolic model of Bacillus atrophaeus ATCC 49822 1, version 2.01. It holds 8 reactions and 9 genes.

1. Erythrose 4-phosphate dehydrogenase, EC 1.2.1.72
   D-Erythrose 4-phosphate + Water + Nicotinamide adenine dinucleotide <=> 4-Phospho-D-erythronate + 2 proton + Nicotinamide adenine dinucleotide - reduced  (cytosol)
   Genes: 743710.3.545.peg

2. Erythronate 4-phosphate (4per) dehydrogenase, EC 1.1.1.290
   4-Phospho-D-erythronate + Nicotinamide adenine dinucleotide <=> proton + Nicotinamide adenine dinucleotide - reduced + 2-Oxo-3-hydroxy-4-phosphobutanoate  (cytosol)
   Genes: 743710.3.1929_4.peg

3. O-Phospho-4-hydroxy-L-threonine:2-oxoglutarate aminotransferase, EC 2.6.1.52
   L-glutamate + 2-Oxo-3-hydroxy-4-phosphobutanoate <=> 2-Oxoglutarate + O-Phospho-4-hydroxy-L-threonine  (cytosol)
   Genes: 743710.3.3425.peg

4. 4-Hydroxy-L-threonine synthase, EC 4.2.3.1
   Water + O-Phospho-4-hydroxy-L-threonine => 4-Hydroxy-L-threonine + hydrogenphosphate  (cytosol)
   Genes: g.3133.peg.3368 or g.3133.peg.1071

5. Pyridoxine biosynthesis glutamine amidotransferase, EC 2.4.2.-
   Glyceraldehyde 3-phosphate + L-glutamine + D-ribulose 5-phosphate(2-) => L-glutamate + 3 Water + proton + hydrogenphosphate + Pyridoxal 5-phosphate  (cytosol)
   Genes: 743710.3.peg.1110

6. Pyridoxamine Kinase, EC 2.7.1.35
   ATP + Pyridoxamine => ADP + proton + Pyridoxamine 5-phosphate  (cytosol)
   Genes: g.3133.peg.1083 or g.3133.peg.2059

7. Pyridoxal Kinase, EC 2.7.1.35
   ATP + Pyridoxal => ADP + proton + Pyridoxal 5-phosphate  (cytosol)
   Genes: 743710.3.946_12.peg

8. Pyridoxine Kinase, EC 2.7.1.35
   ATP + Pyridoxine => ADP + proton + Pyridoxine 5-phosphate  (cytosol)
   Genes: g.3133.peg.1083 or g.3133.peg.2059